Exchange and demand reactions in an organism or community that the file does not name
Subsystem of new_model_add_4 (marichards/methanococcus), a genome-scale metabolic model of an organism or community that the file does not name. It holds 44 reactions.

Boundary reactions, extracellular space, both ways: Mg; Phosphate; H; K; Nitrate; Na; BET; Fe2; Cl-; Cytosine; Sulfate; Uracil; Co2; Thiamin; Urea; fe3; H2O; CO2; Zn2; ddca; Nicotinamide_ribonucleotide; Folate; Cu2; Spermine; Mn2; Ca2; Dephospho-CoA; octadecenoate; Cobinamide; Oxidized_glutathione; NH3.
Boundary reactions, extracellular space, leaves the system: L-Proline; Taurine; HYXN; Formate; Menaquinone_7; Octadecanoate (n-C18:0); Myristic_acid.
Boundary reactions, extracellular space, closed by default: L-Glutamine; O2.
Boundary reactions, cytosol, both ways: glycogenn-1.
Boundary reactions, cytosol, leaves the system: Biomass; EX_Methane.
Boundary reactions, cytosol, enters the system: H2.